Pentose phosphate pathway in Saccharomyces cerevisiae S288C
Subsystem of The Consensus Genome-Scale Metabolic Model of Yeast (hongzhonglu/digital_cell_course), a genome-scale metabolic model of Saccharomyces cerevisiae S288C. It holds 13 reactions and 19 genes.

1. phosphoglucomutase (r_0888), EC 5.4.2.2
   D-glucose 6-phosphate ⇌ D-glucose 1-phosphate  (cytoplasm)
   Genes: PGM2 or PGM1
   Evidence: PMID 18042468, 8119301
   KEGG R08639; MetaNetX MNXR102548

2. phosphopentomutase (r_0907), EC 5.4.2.2, 5.4.2.7
   alpha-D-ribose 1-phosphate(2-) ⇌ ribose-5-phosphate  (cytoplasm)
   Genes: PGM1 or PGM2 or PRM15
   MetaNetX MNXR103115

3. phosphoribosylpyrophosphate synthetase (r_0916), EC 2.7.6.1
   ATP + ribose-5-phosphate → AMP + H+ + PRPP  (cytoplasm)
   Genes: (PRS1 and PRS2) or (PRS1 and PRS3) or (PRS1 and PRS4) or (PRS2 and PRS5) or (PRS4 and PRS5)
   Evidence: PMID 10212224
   MetaNetX MNXR103215

4. ribose-5-phosphate isomerase (r_0982), EC 5.3.1.6
   D-ribulose 5-phosphate ⇌ ribose-5-phosphate  (cytoplasm)
   Genes: RKI1
   Evidence: PMID 9763699
   MetaNetX MNXR104084

5. transketolase 1 (r_1049), EC 2.2.1.1
   D-xylulose 5-phosphate + ribose-5-phosphate ⇌ glyceraldehyde 3-phosphate + sedoheptulose 7-phosphate  (cytoplasm)
   Genes: TKL2 or TKL1
   Evidence: PMID 8268320
   MetaNetX MNXR104868

6. transaldolase (r_1048), EC 2.2.1.2
   glyceraldehyde 3-phosphate + sedoheptulose 7-phosphate ⇌ D-erythrose 4-phosphate + D-fructose 6-phosphate  (cytoplasm)
   Genes: NQM1 or TAL1
   Evidence: PMID 8300619
   MetaNetX MNXR124173

7. transketolase 2 (r_1050), EC 2.2.1.1
   D-erythrose 4-phosphate + D-xylulose 5-phosphate ⇌ D-fructose 6-phosphate + glyceraldehyde 3-phosphate  (cytoplasm)
   Genes: TKL2 or TKL1
   MetaNetX MNXR124172

8. D-Gluconate:NADP+ 5-oxidoreductase (r_4384), EC 1.1.1.-, 1.1.1.69
   H+ + NADPH + 5-dehydro-D-gluconate → NADP(+) + D-gluconate  (cytoplasm)
   KEGG R01740; MetaNetX MNXR95065
   Note: added after the Biolog update (PR #149); rhea:23936;5-dehydro-D-gluconate_C Source

9. glucose 6-phosphate dehydrogenase (r_0466), EC 1.1.1.49
   D-glucose 6-phosphate + NADP(+) → 6-O-phosphono-D-glucono-1,5-lactone + H+ + NADPH  (cytoplasm)
   Genes: ZWF1
   Evidence: PMID 2269430
   KEGG R00835; MetaNetX MNXR99907

10. 6-phosphogluconolactonase (r_0091), EC 3.1.1.31
   6-O-phosphono-D-glucono-1,5-lactone + H2O → 6-phospho-D-gluconate + H+  (cytoplasm)
   Genes: SOL4 or SOL3
   Evidence: PMID 14454532
   KEGG R02035; MetaNetX MNXR102539

11. phosphogluconate dehydrogenase (r_0889), EC 1.1.1.44
   6-phospho-D-gluconate + NADP(+) → CO2 + D-ribulose 5-phosphate + NADPH  (cytoplasm)
   Genes: GND2 or GND1
   Evidence: PMID 24626
   KEGG R01528; MetaNetX MNXR100389

12. ribulose 5-phosphate 3-epimerase (r_0984), EC 5.1.3.1
   D-ribulose 5-phosphate ⇌ D-xylulose 5-phosphate  (cytoplasm)
   Genes: RPE1
   Evidence: PMID 9032985
   KEGG R01529; MetaNetX MNXR104083

13. 6-phosphogluconate phosphatase (r_4567), EC 3.1.3.-, 3.1.3.2, 3.1.3.29
   6-phospho-D-gluconate + H2O → phosphate + D-gluconate  (cytoplasm)
   MetaNetX MNXR123213
   Note: metabolites observed in metabolomics data (PR #156) | model.S(610,3928) curated (PR #222)